One subsystem of Mada106 (Talon-Jost/SynCom), a genome-scale metabolic model of an organism or community that the file does not name: 16 reactions and 5 genes.

1. alpha-D-Glucose 1-phosphate 1,6-phosphomutase, EC 5.4.2.2, 2.7.5.1
   Glucose-1-phosphate ⇌ D-glucose-6-phosphate  (cytosol)
   Genes: gnl_DSMZ_unitig_0_quiver_consensus_2275765_2274350 or gnl_DSMZ_unitig_0_quiver_consensus_2343976_2345406

2. D-Ribose 1,5-phosphomutase, EC 5.4.2.2, 2.7.5.1
   Ribose 1-phosphate ⇌ ribose-5-phosphate  (cytosol)
   Genes: gnl_DSMZ_unitig_0_quiver_consensus_2275765_2274350 or gnl_DSMZ_unitig_0_quiver_consensus_2343976_2345406

3. Maltose alpha-D-glucosylmutase, EC 5.4.99.16
   Maltose ⇌ TRHL  (cytosol)
   Genes: gnl_DSMZ_unitig_0_quiver_consensus_1512480_1513988 or gnl_DSMZ_unitig_0_quiver_consensus_2127735_2129228

4. Maltose alpha-D-glucosylmutase, EC 5.4.99.16
   alpha-Maltose ⇌ TRHL  (cytosol)
   Genes: gnl_DSMZ_unitig_0_quiver_consensus_1512480_1513988 or gnl_DSMZ_unitig_0_quiver_consensus_2127735_2129228

5. Maltose alpha-D-glucosylmutase, EC 5.4.99.16
   beta-Maltose ⇌ TRHL  (cytosol)
   Genes: gnl_DSMZ_unitig_0_quiver_consensus_1512480_1513988 or gnl_DSMZ_unitig_0_quiver_consensus_2127735_2129228

6. Trehalose-6-phosphate phosphohydrolase, EC 3.1.3.12
   H2O + Trehalose 6-phosphate → Phosphate + TRHL  (cytosol)

7. alpha-D-Hexose 1-phosphate 1,6-phosphomutase, EC 5.4.2.2, 2.7.5.1
   alpha-D-Hexose 1-phosphate ⇌ alpha-D-Hexose 6-phosphate  (cytosol)
   Genes: gnl_DSMZ_unitig_0_quiver_consensus_2275765_2274350 or gnl_DSMZ_unitig_0_quiver_consensus_2343976_2345406

8. 1,4-alpha-glucan branching enzyme (glycogen -> bglycogen), EC 2.4.1.18
   branching glycogen → Glycogen  (cytosol)
   Genes: gnl_DSMZ_unitig_0_quiver_consensus_866180_864048

9. 1,4-alpha-glucan branching enzyme, EC 2.4.1.18
   Amylose ⇌ Glycogen  (cytosol)
   Genes: gnl_DSMZ_unitig_0_quiver_consensus_866180_864048

10. alpha-D-glucose 1,6-phosphomutase, EC 5.4.2.2, 2.7.5.1
   Glucose-1-phosphate ⇌ beta-D-Glucose 6-phosphate  (cytosol)
   Genes: gnl_DSMZ_unitig_0_quiver_consensus_2275765_2274350 or gnl_DSMZ_unitig_0_quiver_consensus_2343976_2345406

11. D-Ribose 1,5-phosphomutase, EC 5.4.2.2, 2.7.5.1
   Ribose 1-phosphate ⇌ alpha-D-Ribose 5-phosphate  (cytosol)
   Genes: gnl_DSMZ_unitig_0_quiver_consensus_2275765_2274350 or gnl_DSMZ_unitig_0_quiver_consensus_2343976_2345406

12. 6-O-mycolyl-trehalose-6-phosphatase, EC 3.1.3.12
   H2O + 6-O-mycolyl-trehalose-6-phosphate-c0 → Phosphate + alpha,alpha'-Trehalose 6-mycolate  (cytosol)

13. 6-O-cis-methoxy-mycolyl-trehalose-6-phosphatase, EC 3.1.3.12
   H2O + 6-O-cis-methoxy-mycolyl-trehalose 6-phosphate → Phosphate + trehalose-cis-methoxy-mono-mycolate  (cytosol)

14. 6-O-trans-methoxy-mycolyl-trehalose-6-phosphatase, EC 3.1.3.12
   H2O + 6-O-trans-methoxy-mycolyl-trehalose 6-phosphate → Phosphate + trehalose-trans-methoxy-mono-mycolate  (cytosol)

15. 6-O-cis-keto-mycolyl-trehalose-6-phosphatase, EC 3.1.3.12
   H2O + 6-O-cis-keto-mycolyl-trehalose 6-phosphate → Phosphate + trehalose-cis-keto-mono-mycolate  (cytosol)

16. 6-O-trans-keto-mycolyl-trehalose-6-phosphatase, EC 3.1.3.12
   H2O + 6-O-trans-keto-mycolyl-trehalose 6-phosphate → Phosphate + trehalose-trans-keto-mono-mycolate  (cytosol)

Genes: gnl_DSMZ_unitig_0_quiver_consensus_2275765_2274350, gnl_DSMZ_unitig_0_quiver_consensus_2343976_2345406, gnl_DSMZ_unitig_0_quiver_consensus_1512480_1513988, gnl_DSMZ_unitig_0_quiver_consensus_2127735_2129228, gnl_DSMZ_unitig_0_quiver_consensus_866180_864048

Subsystem: glycogen biosynthesis III (from alpha-maltose 1-phosphate)